Path2Models BMID000000141338: Purine metabolism
Organism: Croceibacter atlanticus (strain ATCC BAA-628 / HTCC2559 / KCTC 12090)
81 reactions and 81 genes.
The model assigns no subsystems; reactions are grouped by the KEGG pathway of their KEGG reaction, so a group may be only a fragment of its pathway. Arrows are two-way because the pipeline did not curate directions.

- pyruvate + ATP ⇌ H(+) + ADP + phosphoenolpyruvate in the intracellular. ATP:pyruvate 2-O-phosphotransferase (EC 2.7.1.40), encoded by pyk or CA2559_RS10580 or MetaCyc_GHTE_636_MONOMER.
- H(+) + pyruvate + GTP ⇌ H(+) + GDP(2-) + phosphoenolpyruvate in the intracellular. GTP:pyruvate 2-O-phosphotransferase (EC 2.7.1.40), encoded by pyk or CA2559_RS10580.
- thioredoxin + GDP(2-) ⇌ thioredoxin disulfide + H2O + dGDP in the intracellular. 2'-Deoxyguanosine 5'-diphosphate:oxidized-thioredoxin 2'-oxidoreductase (EC 1.17.4.1), encoded by CA2559_RS02095 or CA2559_RS02100 or MetaCyc_GHTE_425_MONOMER or MetaCyc_GHTE_426_MONOMER.
- dGDP + ADP ⇌ ATP + dGMP(2-) in the intracellular. ATP:dGMP phosphotransferase (EC 2.7.4.12, 2.7.4.8), encoded by gmk.
- H2O + dGMP(2-) ⇌ 2'-deoxyguanosine + phosphate in the intracellular. 2'-Deoxyguanosine 5'-monophosphate phosphohydrolase (EC 3.1.3.2, 3.1.3.31, 3.1.3.5, 3.1.3.6, 3.6.1.11), encoded by surE.
- guanine + 2-deoxy-alpha-D-ribose 1-phosphate(2-) ⇌ 2'-deoxyguanosine + phosphate in the intracellular. Deoxyguanosine:orthophosphate ribosyltransferase (EC 2.4.2.1, 2.4.2.4), encoded by CA2559_RS05050 or MetaCyc_GHTE_1021_MONOMER.
- H2O + dGTP(3-) ⇌ H(+) + triphosphate(4-) + 2'-deoxyguanosine in the intracellular. dGTP triphosphohydrolase (EC 3.1.5.1), encoded by dgt or MetaCyc_GHTE_841_MONOMER.
- H(+) + dGMP(2-) + ADP ⇌ ATP + 2'-deoxyguanosine in the intracellular. ATP:deoxyguanosine 5'-phosphotransferase (EC 2.7.1.113, 2.7.1.74), encoded by surE or MetaCyc_GHTE_1211_MONOMER.
- H2O + dGTP(3-) ⇌ H(+) + diphosphate(3-) + dGMP(2-) in the intracellular. 2'-Deoxyguanosine 5'-triphosphate diphosphohydrolase (EC 3.5.4.25, 3.6.1.-, 3.6.1.19, 3.6.1.23, 3.6.1.55, 3.6.1.56), encoded by mazG or CA2559_RS08725.
- H2O + L-glutamine zwitterion + 5-phosphoribosyl diphosphate ⇌ diphosphate(3-) + 5-phosphonato-D-ribosylaminium(1-) + L-glutamate in the intracellular. 5-phosphoribosylamine:diphosphate phospho-alpha-D-ribosyltransferase (glutamate-amidating) (EC 2.4.2.14), encoded by CA2559_RS03180 or MetaCyc_GHTE_356_MONOMER or MetaCyc_GHTE_644_MONOMER.
- H2O + 5'-xanthylate(2-) + ATP + L-glutamine zwitterion ⇌ 2 H(+) + diphosphate(3-) + GMP(3-) + AMP + L-glutamate in the intracellular. Xanthosine-5'-phosphate:L-glutamine amido-ligase (AMP-forming) (EC 6.3.4.1, 6.3.5.2), encoded by guaA or MetaCyc_GHTE_208_MONOMER.
- H2O + ATP + L-glutamine zwitterion + N(2)-formyl-N(1)-(5-phospho-D-ribosyl)glycinamide(2-) ⇌ H(+) + 2-(Formamido)-N1-(5-prime-phosphoribosyl)acetamidine + ADP + L-glutamate + phosphate in the intracellular. 5'-Phosphoribosylformylglycinamide:L-glutamine amido-ligase (ADP-forming) (EC 6.3.5.3), encoded by purL or MetaCyc_GHTE_1260_MONOMER.
- H(+) + ATP + 2-(Formamido)-N1-(5-prime-phosphoribosyl)acetamidine ⇌ H(+) + 5-amino-1-(5-phosphonato-D-ribosyl)imidazol-3-ium + ADP + phosphate in the intracellular. 2-(Formamido)-N1-(5-phosphoribosyl)acetamidine cyclo-ligase (ADP-forming) (EC 6.3.3.1), encoded by CA2559_RS13435 or MetaCyc_GHTE_2742_MONOMER.
- 2 H(+) + 5-carboxylatoamino-1-(5-O-phosphonato-D-ribosyl)imidazole(3-) + ADP + phosphate ⇌ ATP + 5-amino-1-(5-phosphonato-D-ribosyl)imidazol-3-ium + bicarbonate in the intracellular. 5-amino-1-(5-phospho-D-ribosyl)imidazole:carbon-dioxide ligase (ADP-forming) (EC 6.3.4.18), encoded by CA2559_RS05605 or MetaCyc_GHTE_1135_MONOMER.
- 2 H(+) + 5-amino-1-(5-phosphonato-D-ribosyl)imidazole-4-carboxylate ⇌ CO(2) + 5-amino-1-(5-phosphonato-D-ribosyl)imidazol-3-ium in the intracellular. 1-(5-phospho-D-ribosyl)-5-amino-4-imidazolecarboxylate carboxy-lyase (EC 4.1.1.21), encoded by MetaCyc_GHTE_1134_MONOMER or MetaCyc_GHTE_1135_MONOMER.
- 2 H(+) + diphosphate(3-) + GMP(3-) + AMP ⇌ NH4(+) + 5'-xanthylate(2-) + ATP in the intracellular. Xanthosine-5'-phosphate:ammonia ligase (AMP-forming) (EC 6.3.4.1, 6.3.5.2), encoded by guaA or MetaCyc_GHTE_208_MONOMER.
- H(+) + H2O + adenosine ⇌ NH4(+) + inosine in the intracellular. Adenosine aminohydrolase (EC 3.5.4.4), encoded by MetaCyc_GHTE_845_MONOMER.
- inosine + phosphate ⇌ IMP(2-) + H2O in the intracellular. Inosine 5'-monophosphate phosphohydrolase (EC 3.1.3.1, 3.1.3.31, 3.1.3.5), encoded by surE or MetaCyc_GHTE_2374_MONOMER.
- H(+) + IMP(2-) + L-aspartate(1-) + GTP ⇌ 2 H(+) + GDP(2-) + N(6)-(1,2-dicarboxylatoethyl)-AMP(4-) + phosphate in the intracellular. IMP:L-aspartate ligase (GDP-forming) (EC 6.3.4.4), encoded by CA2559_RS08675 or MetaCyc_GHTE_1762_MONOMER or MetaCyc_GHTE_1763_MONOMER.
- AMP + fumarate(2-) ⇌ N(6)-(1,2-dicarboxylatoethyl)-AMP(4-) in the intracellular. N6-(1,2-dicarboxyethyl)AMP AMP-lyase (fumarate-forming) (EC 4.3.2.2), encoded by purB or MetaCyc_GHTE_1264_MONOMER.
- H(+) + GMP(3-) + ATP ⇌ GDP(2-) + ADP in the intracellular. ATP:GMP phosphotransferase (EC 2.7.4.8), encoded by gmk or MetaCyc_GHTE_450_MONOMER.
- A 3'-phosphopolynucleotide + phosphate ⇌ GDP(2-) + A 3'-phosphopolynucleotide in the intracellular. polyribonucleotide:phosphate guanylyltransferase (EC 2.7.7.8), encoded by CA2559_RS12125.
- A 3'-phosphopolynucleotide + phosphate ⇌ A 3'-phosphopolynucleotide + ADP in the intracellular. polyribonucleotide:phosphate adenylyltransferase (EC 2.7.7.8), encoded by CA2559_RS12125.
- ATP + A 3'-phosphopolynucleotide ⇌ diphosphate(3-) + A 3'-phosphopolynucleotide in the intracellular. ATP:polynucleotide adenylyltransferase (EC 2.7.7.19, 2.7.7.48, 2.7.7.6), encoded by rpoC or rpoB or CA2559_RS05870.
- A 3'-phosphopolynucleotide + GTP ⇌ diphosphate(3-) + A 3'-phosphopolynucleotide in the intracellular. GTP:RNA guanylyltransferase (DNA-directed) (EC 2.7.7.48, 2.7.7.6), encoded by rpoC or rpoB or CA2559_RS05870.
- diphosphate(3-) + DNA ⇌ dATP + DNA in the intracellular. Deoxyadenosine 5'-triphosphate:DNA deoxynucleotidyltransferase (DNA-directed) (EC 2.7.7.7), encoded by polA or CA2559_RS03330 or dnaE or CA2559_RS09400 or holA or CA2559_RS11740 or dnaN or CA2559_RS13395.
- ATP + dADP ⇌ dATP + ADP in the intracellular. ATP:dADP phosphotransferase (EC 2.7.4.6), encoded by CA2559_RS10580 or pyk or MetaCyc_GHTE_2153_MONOMER.
- pyruvate + dATP ⇌ H(+) + dADP + phosphoenolpyruvate in the intracellular. dATP:pyruvate 2-O-phosphotransferase (EC 2.7.1.40), encoded by pyk or CA2559_RS10580.
- thioredoxin + ADP ⇌ thioredoxin disulfide + H2O + dADP in the intracellular. 2'-Deoxyadenosine 5'-diphosphate:oxidized-thioredoxin 2'-oxidoreductase (EC 1.17.4.1), encoded by CA2559_RS02095 or CA2559_RS02100.
- dADP + ADP ⇌ ATP + dAMP in the intracellular. ATP:dAMP phosphotransferase (EC 2.7.4.11, 2.7.4.3), encoded by CA2559_RS13670.
- H2O + dAMP ⇌ 2'-deoxyadenosine + phosphate in the intracellular. 2'-Deoxyadenosine 5'-monophosphate phosphohydrolase (EC 3.1.3.5), encoded by surE.
- adenine + 2-deoxy-alpha-D-ribose 1-phosphate(2-) ⇌ 2'-deoxyadenosine + phosphate in the intracellular. Deoxyadenosine:orthophosphate ribosyltransferase (EC 2.4.2.1, 2.4.2.4), encoded by CA2559_RS05050 or MetaCyc_GHTE_1021_MONOMER.
- H(+) + dAMP + ADP ⇌ ATP + 2'-deoxyadenosine in the intracellular. ATP:deoxyadenosine 5'-phosphotransferase (EC 2.7.1.74, 2.7.1.76), encoded by surE or MetaCyc_GHTE_1211_MONOMER.
- H(+) + H2O + 2'-deoxyadenosine ⇌ NH4(+) + 2'-deoxyinosine in the intracellular. Deoxyadenosine aminohydrolase (EC 3.5.4.17, 3.5.4.4), encoded by MetaCyc_GHTE_845_MONOMER.
- hypoxanthine + 2-deoxy-alpha-D-ribose 1-phosphate(2-) ⇌ phosphate + 2'-deoxyinosine in the intracellular. Deoxyinosine:orthophosphate ribosyltransferase (EC 2.4.2.1, 2.4.2.4), encoded by CA2559_RS05050 or MetaCyc_GHTE_1021_MONOMER.
- pyruvate + dGTP(3-) ⇌ H(+) + dGDP + phosphoenolpyruvate in the intracellular. dGTP:pyruvate 2-O-phosphotransferase (EC 2.7.1.40), encoded by pyk or CA2559_RS10580.
- H(+) + ATP + dGDP ⇌ dGTP(3-) + ADP in the intracellular. ATP:dGDP phosphotransferase (EC 2.7.4.6), encoded by CA2559_RS10580 or pyk or MetaCyc_GHTE_2153_MONOMER.
- diphosphate(3-) + DNA ⇌ dGTP(3-) + DNA in the intracellular. Deoxyguanosine 5'-triphosphate:DNA deoxynucleotidyltransferase (DNA-directed) (EC 2.7.7.7), encoded by polA or CA2559_RS03330 or dnaE or CA2559_RS09400 or holA or CA2559_RS11740 or dnaN or CA2559_RS13395.
- adenine + 5-phosphoribosyl diphosphate ⇌ diphosphate(3-) + AMP in the intracellular. AMP:diphosphate phospho-D-ribosyltransferase (EC 2.4.2.7, 2.4.2.8), encoded by CA2559_RS13410 or MetaCyc_GHTE_2737_MONOMER.
- H(+) + ATP + sulfate ⇌ diphosphate(3-) + adenosine 5'-phosphosulfate in the intracellular. ATP:sulfate adenylyltransferase (EC 2.7.7.4), encoded by cysD or CA2559_RS06030 or MetaCyc_GHTE_1223_MONOMER or MetaCyc_GHTE_1224_MONOMER.
- H(+) + 3'-phosphoadenosine-5'-phosphosulfate + ADP ⇌ adenosine 5'-phosphosulfate + ATP in the intracellular. ATP:adenylylsulfate 3'-phosphotransferase (EC 2.7.1.25), encoded by cysQ or MetaCyc_GHTE_1224_MONOMER.
- H2O + ITP(3-) ⇌ H(+) + diphosphate(3-) + IMP(2-) in the intracellular. Inosine 5'-triphosphate pyrophosphohydrolase (EC 3.6.1.-, 3.6.1.19, 3.6.1.8), encoded by mazG or CA2559_RS08725.
- H(+) + NADH(2-) + 5'-xanthylate(2-) ⇌ IMP(2-) + H2O + NAD(+) in the intracellular. IMP:NAD+ oxidoreductase (EC 1.1.1.205), encoded by guaB or MetaCyc_GHTE_394_MONOMER or MetaCyc_GHTE_1708_MONOMER.
- IMP(2-) + H2O ⇌ 5-formamido-1-(5-phospho-D-ribosyl)imidazole-4-carboxamide(2-) in the intracellular. IMP 1,2-hydrolase (decyclizing) (EC 2.1.2.3, 3.5.4.10), encoded by purH or MetaCyc_GHTE_117_MONOMER.
- 10-formyltetrahydrofolate(2-) + 5-amino-1-(5-phospho-D-ribosyl)imidazole-4-carboxamide(2-) ⇌ 5-formamido-1-(5-phospho-D-ribosyl)imidazole-4-carboxamide(2-) + (6S)-5,6,7,8-tetrahydrofolate in the intracellular. 10-Formyltetrahydrofolate:5'-phosphoribosyl-5-amino-4-imidazolecarboxamide formyltransferase (EC 2.1.2.3), encoded by purH or CA2559_03155 or MetaCyc_GHTE_117_MONOMER.
- ATP + 5-amino-1-(5-phospho-D-ribosyl)imidazole-4-carboxamide(2-) + formate ⇌ 5-formamido-1-(5-phospho-D-ribosyl)imidazole-4-carboxamide(2-) + ADP + phosphate in the intracellular. 5-formaminoimidazole-4-carboxamide-1-beta-D-ribofuranosyl 5'-monophosphate synthetase (EC 6.3.4.-), encoded by purH.
- H(+) + N(2)-formyl-N(1)-(5-phospho-D-ribosyl)glycinamide(2-) + (6S)-5,6,7,8-tetrahydrofolate ⇌ 10-formyltetrahydrofolate(2-) + N(1)-(5-phospho-D-ribosyl)glycinamide(1-) in the intracellular. 10-Formyltetrahydrofolate:5'-phosphoribosylglycinamide formyltransferase (EC 2.1.2.2), encoded by CA2559_03155 or purH or MetaCyc_GHTE_641_MONOMER.
- H(+) + N(1)-(5-phospho-D-ribosyl)glycinamide(1-) + ADP + phosphate ⇌ glycine + ATP + 5-phosphonato-D-ribosylaminium(1-) in the intracellular. 5-Phospho-D-ribosylamine:glycine ligase (ADP-forming) (EC 6.3.4.13), encoded by purD or MetaCyc_GHTE_606_MONOMER.
- hypoxanthine + 5-phosphoribosyl diphosphate ⇌ diphosphate(3-) + IMP(2-) in the intracellular. IMP:diphosphate phospho-D-ribosyltransferase (EC 2.4.2.8), no gene assigned.
- H2O + GTP ⇌ H(+) + diphosphate(3-) + GMP(3-) in the intracellular. GTP diphosphohydrolase (diphosphate-forming) (EC 3.5.4.25, 3.6.1.19, 3.6.1.55, 3.6.1.8, 3.6.1.9), encoded by mazG or CA2559_RS08725.
- guanosine + phosphate ⇌ GMP(3-) + H2O in the intracellular. Guanosine 5'-monophosphate phosphohydrolase (EC 3.1.3.1, 3.1.3.2, 3.1.3.25, 3.1.3.31, 3.1.3.5, 3.1.3.6, 3.6.1.11), encoded by surE or MetaCyc_GHTE_2374_MONOMER.
- guanine + 5-phosphoribosyl diphosphate ⇌ diphosphate(3-) + GMP(3-) in the intracellular. GMP:diphosphate 5-phospho-alpha-D-ribosyltransferase (EC 2.4.2.22, 2.4.2.7, 2.4.2.8), encoded by CA2559_RS13410.
- H(+) + diphosphate(3-) + 5'-xanthylate(2-) ⇌ XTP(3-) + H2O in the intracellular. XTP pyrophosphohydrolase (EC 3.6.1.-, 3.6.1.19), encoded by mazG or CA2559_RS08725 or MetaCyc_GHTE_1773_MONOMER.
- dITP + H2O ⇌ H(+) + diphosphate(3-) + dIMP in the intracellular. 2'-Deoxyinosine-5'-triphosphate pyrophosphohydrolase (EC 3.6.1.-, 3.6.1.19), encoded by mazG or CA2559_RS08725.
- 5-phosphoribosyl diphosphate + 5-amino-4-imidazolecarboxyamide ⇌ diphosphate(3-) + 5-amino-1-(5-phospho-D-ribosyl)imidazole-4-carboxamide(2-) in the intracellular. 1-(5'-Phosphoribosyl)-5-amino-4-imidazolecarboxamide:pyrophosphate phosphoribosyltransferase (EC 2.4.2.7), encoded by CA2559_RS13410.
- (2S)-2-[5-amino-1-(5-O-phosphonato-beta-D-ribosyl)imidazole-4-carboxamido]succinate ⇌ 5-amino-1-(5-phospho-D-ribosyl)imidazole-4-carboxamide(2-) + fumarate(2-) in the intracellular. 1-(5'-Phosphoribosyl)-5-amino-4-(N-succinocarboxamide)-imidazole AMP-lyase (EC 4.3.2.2), encoded by purB or MetaCyc_GHTE_1264_MONOMER.
- diphosphate(3-) + 3',5'-cyclic GMP(1-) ⇌ GTP in the intracellular. GTP diphosphate-lyase (cyclizing; 3',5'-cyclic-GMP-forming) (EC 4.6.1.1, 4.6.1.2), encoded by MetaCyc_GHTE_2321_MONOMER.
- H(+) + guanosine 3',5'-bis(diphosphate) + H2O ⇌ diphosphate(3-) + GDP(2-) in the intracellular. guanosine-3',5'-bis(diphosphate) 3'-diphosphohydrolase (EC 3.1.7.2), encoded by MetaCyc_GHTE_1765_MONOMER.
- H(+) + GTP + ADP ⇌ ATP + GDP(2-) in the intracellular. ATP:GDP phosphotransferase (EC 2.7.4.6, 2.7.4.8), encoded by CA2559_RS10580 or pyk or MetaCyc_GHTE_2153_MONOMER.
- H(+) + H2O + GTP ⇌ H(+) + GDP(2-) + phosphate in the intracellular. GTP phosphohydrolase (EC 3.6.1.15, 3.6.1.3, 3.6.1.5, 3.6.5.-, 3.6.5.1, 3.6.5.2, 3.6.5.3, 3.6.5.4, 3.6.5.5, 3.6.5.6, 3.6.5.n1), encoded by MetaCyc_GHTE_981_MONOMER.
- 9H-xanthine + 5-phosphoribosyl diphosphate ⇌ diphosphate(3-) + 5'-xanthylate(2-) in the intracellular. XMP:pyrophosphate phosphoribosyltransferase (EC 2.4.2.22, 2.4.2.8), no gene assigned.
- H2O + 5'-xanthylate(2-) ⇌ xanthosine + phosphate in the intracellular. Xanthosine 5'-phosphate phosphohydrolase (EC 3.1.3.5), encoded by surE or MetaCyc_GHTE_2374_MONOMER.
- 9H-xanthine + alpha-D-ribose 1-phosphate(2-) ⇌ xanthosine + phosphate in the intracellular. Xanthosine:orthophosphate ribosyltransferase (EC 2.4.2.-, 2.4.2.1), encoded by CA2559_RS05050 or MetaCyc_GHTE_1021_MONOMER.
- H2O + hypoxanthine + NAD(+) ⇌ H(+) + NADH(2-) + 9H-xanthine in the intracellular. hypoxanthine:NAD+ oxidoreductase (EC 1.1.1.204, 1.17.1.4), no gene assigned.
- hypoxanthine + alpha-D-ribose 1-phosphate(2-) ⇌ inosine + phosphate in the intracellular. inosine:phosphate alpha-D-ribosyltransferase (EC 2.4.2.1, 2.4.2.15, 2.4.2.44), encoded by CA2559_RS05050 or MetaCyc_GHTE_1021_MONOMER.
- H(+) + AMP + 5-phosphoribosyl diphosphate ⇌ ATP + D-ribose 5-phosphate in the intracellular. ATP:D-ribose-5-phosphate diphosphotransferase (EC 2.7.6.1), encoded by CA2559_RS04035 or MetaCyc_GHTE_817_MONOMER.
- H(+) + (2S)-2-[5-amino-1-(5-O-phosphonato-beta-D-ribosyl)imidazole-4-carboxamido]succinate + ADP + phosphate ⇌ ATP + L-aspartate(1-) + 5-amino-1-(5-phosphonato-D-ribosyl)imidazole-4-carboxylate in the intracellular. 1-(5-Phosphoribosyl)-5-amino-4-carboxyimidazole:L-aspartate ligase (ADP-forming) (EC 6.3.2.6), encoded by CA2559_RS08295 or MetaCyc_GHTE_1686_MONOMER.
- 5-amino-1-(5-phosphonato-D-ribosyl)imidazole-4-carboxylate ⇌ 5-carboxylatoamino-1-(5-O-phosphonato-D-ribosyl)imidazole(3-) in the intracellular. 5-carboxyamino-1-(5-phospho-D-ribosyl)imidazole carboxymutase (EC 5.4.99.18), encoded by purE or MetaCyc_GHTE_1134_MONOMER.
- ATP + ADP ⇌ ATP + ADP in the intracellular. ATP:ADP phosphatransferase (EC 2.4.2.12, 2.7.4.6, 3.6.4.10), encoded by CA2559_RS10580 or pyk.
- AMP + ATP ⇌ 2 ADP in the intracellular. ATP:AMP phosphotransferase (EC 2.7.4.3), encoded by CA2559_RS13670 or MetaCyc_GHTE_1136_MONOMER.
- H(+) + ATP + IDP ⇌ ITP(3-) + ADP in the intracellular. ATP:IDP phosphotransferase (EC 2.7.4.6), encoded by CA2559_RS10580.
- 2 H(+) + guanosine 3',5'-bis(diphosphate) + phosphate ⇌ H(+) + guanosine 3'-diphosphate 5'-triphosphate + H2O in the intracellular. guanosine 3'-diphosphate 5'-triphosphate 5'-phosphohydrolase (EC 3.6.1.11, 3.6.1.40), encoded by CA2559_RS11755.
- H(+) + AMP + guanosine 3'-diphosphate 5'-triphosphate ⇌ ATP + GTP in the intracellular. ATP:GTP 3'-diphosphotransferase (EC 2.7.6.5), encoded by CA2559_RS08685 or MetaCyc_GHTE_1765_MONOMER.
- dIDP + ATP ⇌ dITP + ADP in the intracellular. ATP:dIDP phosphotransferase (EC 2.7.4.6), encoded by CA2559_RS10580.
- H(+) + AMP + ADP ⇌ adenosine + ATP in the intracellular. ATP:adenosine 5'-phosphotransferase (EC 2.7.1.20, 2.7.1.74), encoded by surE.
- adenosine + phosphate ⇌ AMP + H2O in the intracellular. Adenosine 5'-monophosphate phosphohydrolase (EC 3.1.3.1, 3.1.3.2, 3.1.3.31, 3.1.3.5, 3.1.3.6, 3.6.1.11, 3.6.1.5, 3.6.1.9), encoded by surE or MetaCyc_GHTE_2374_MONOMER.
- adenosine + phosphate ⇌ adenine + alpha-D-ribose 1-phosphate(2-) in the intracellular. Adenosine:phosphate alpha-D-ribosyltransferase (EC 2.4.2.1, 2.4.2.28), encoded by CA2559_RS05050 or MetaCyc_GHTE_1021_MONOMER.
- H2O + adenosine ⇌ adenine + beta-D-ribose in the intracellular. Adenosine ribohydrolase (EC 3.2.2.1, 3.2.2.7, 3.2.2.8), encoded by CA2559_RS05050.
- guanine + alpha-D-ribose 1-phosphate(2-) ⇌ guanosine + phosphate in the intracellular. guanosine:phosphate alpha-D-ribosyltransferase (EC 2.4.2.1, 2.4.2.15), encoded by CA2559_RS05050.
- 2 H(+) + 2 ADP ⇌ P(1),P(4)-bis(5'-adenosyl) tetraphosphate(4-) + H2O in the intracellular. P1,P4-bis(5'-adenosyl)-tetraphosphate nucleotidebisphosphohydrolase (EC 3.6.1.41), encoded by MetaCyc_GHTE_1600_MONOMER.
- H2O + ATP ⇌ H(+) + ADP + phosphate in the intracellular. ATP phosphohydrolase (EC 3.6.3.6), encoded by MetaCyc_GHTE_2603_MONOMER or MetaCyc_GHTE_2721_MONOMER.